Pseudomonas_aeruginosa_RSW1_SEED_model (liaochen1988/Source_code_for_Pseudomonas_Metabolomics_Paper): genome-scale metabolic model of Pseudomonas aeruginosa
File PA_RSW1_GMM.sbml in the GitHub repository liaochen1988/Source_code_for_Pseudomonas_Metabolomics_Paper.

The model has 1545 reactions, 1666 metabolites and 1001 genes. Metabolites by compartment: cytosol_0 1484, extracellular_0 182.
The model file names no subsystems; reactions are grouped by the subsystem or pathway that their identifiers have in BiGG, VMH, KEGG or MetaCyc, so a group may be only a fragment of its pathway.

Subsystems (reactions, genes):
- Reactions with no subsystem: 424, 321
- Transport: 105, 142
- Exchange and demand reactions: 93, 0
- Purine metabolism: 55, 56
- Pyrimidine metabolism: 39, 39
- Arginine and proline metabolism: 35, 49
- Glycine, serine and threonine metabolism: 32, 58
- Porphyrin and chlorophyll metabolism: 30, 21
- Fatty acid biosynthesis: 23, 17
- Valine, leucine and isoleucine degradation: 22, 33
- Glycolysis / Gluconeogenesis: 22, 38
- Cysteine and methionine metabolism: 21, 31
- Histidine metabolism: 20, 31
- Phenylalanine, tyrosine and tryptophan biosynthesis: 20, 27
- Fatty acid elongation: 19, 18
- Glyoxylate and dicarboxylate metabolism: 19, 34
- Alanine, aspartate and glutamate metabolism: 18, 27
- Lipopolysaccharide biosynthesis: 18, 14
- Pyruvate metabolism: 15, 20
- Propanoate metabolism: 14, 17
- Tyrosine metabolism: 14, 18
- Ubiquinone and other terpenoid-quinone biosynthesis: 14, 18
- Pentose phosphate pathway: 14, 19
- Folate biosynthesis: 13, 13
- Vitamin B6 metabolism: 13, 13
- Pantothenate and CoA biosynthesis: 13, 13
- Terpenoid backbone biosynthesis: 13, 8
- Lysine degradation: 12, 12
- Nicotinate and nicotinamide metabolism: 11, 18
- Benzoate degradation: 10, 14
- Fructose and mannose metabolism: 10, 14
- Citrate cycle (TCA cycle): 10, 14
- Tryptophan metabolism: 10, 10
- Amino sugar and nucleotide sugar metabolism: 10, 10
- Biosynthesis of unsaturated fatty acids: 10, 1
- One carbon pool by folate: 10, 7
- beta-Alanine metabolism: 9, 28
- Riboflavin metabolism: 9, 10
- Phenylalanine metabolism: 9, 21
- Glycerophospholipid metabolism: 9, 13
- Valine, leucine and isoleucine biosynthesis: 8, 7
- Lysine biosynthesis: 8, 4
- Glutathione metabolism: 7, 16
- Peptidoglycan biosynthesis: 7, 5
- Pentose and glucuronate interconversions: 7, 14
- Primary bile acid biosynthesis: 7, 10
- Starch and sucrose metabolism: 7, 5
- Aminobenzoate degradation: 7, 8
- Fatty Acid Degradation: 7, 26
- Retinol metabolism: 7, 9
- Naphthalene degradation: 7, 7
- Streptomycin biosynthesis: 6, 7
- Chlorocyclohexane and chlorobenzene degradation: 6, 5
- Thiamine metabolism: 6, 5
- Inositol phosphate metabolism: 6, 11
- Anthocyanin biosynthesis: 6, 1
- Nitrogen metabolism: 5, 5
- Phenylpropanoid biosynthesis: 5, 2
- Taurine and hypotaurine metabolism: 5, 7
- Carbon fixation in photosynthetic organisms: 5, 6
- Geraniol degradation: 4, 6
- D-Glutamine and D-glutamate metabolism: 4, 4
- Sulfur metabolism: 4, 6
- Biotin metabolism: 4, 4
- Glycerolipid metabolism: 4, 18
- Limonene and pinene degradation: 3, 2
- Methane metabolism: 3, 4
- alpha-Linolenic acid metabolism: 3, 5
- Phosphonate and phosphinate metabolism: 3, 4
- Zeatin biosynthesis: 3, 2
- Ascorbate and aldarate metabolism: 3, 4
- Steroid biosynthesis: 3, 2
- Isoquinoline alkaloid biosynthesis: 3, 1
- Galactose metabolism: 3, 4
- Butanoate metabolism: 3, 9
- Polycyclic aromatic hydrocarbon degradation: 3, 2
- Chloroalkane and chloroalkene degradation: 3, 8
- Drug metabolism - cytochrome P450: 3, 6
- Synthesis and degradation of ketone bodies: 3, 4
- Caprolactam degradation: 2, 2
- glycerol-3-phosphate to cytochrome bo oxidase electron transfer: 2, 2
- L-idonate degradation: 2, 1
- Fluorobenzoate degradation: 2, 1
- Carbon fixation pathways in prokaryotes: 2, 5
- Cyanoamino acid metabolism: 2, 5
- catechol degradation to beta-ketoadipate: 2, 2
- Arachidonic acid metabolism: 2, 3
- Ether lipid metabolism: 2, 1
- D-Arginine and D-ornithine metabolism: 2, 3
- superpathway of chorismate metabolism: 2, 3
- Lipid A-core biosynthesis (E. coli K-12): 2, 1
- adenosylcobalamin biosynthesis II (aerobic): 2, 3
- D-Alanine metabolism: 2, 2
- Toluene degradation: 2, 6
- aerobic respiration I (cytochrome c): 2, 6
- long-chain fatty acid activation: 2, 5
- Drug metabolism - other enzymes: 2, 2
- Biosynthesis of siderophore group nonribosomal peptides: 1, 2
- superpathway of purines degradation in plants: 1, 1
- (aminomethyl)phosphonate degradation: 1, 1
- Sphingolipid metabolism: 1, 1
- kievitone detoxification: 1, 2
- anaerobic aromatic compound degradation (Thauera aromatica): 1, 1
- pyruvate fermentation to opines: 1, 1
- Flavonoid biosynthesis: 1, 2
- Monoterpenoid biosynthesis: 1, 1
- fructan biosynthesis: 1, 2
- Steroid hormone biosynthesis: 1, 1
- glycerol degradation I: 1, 1
- citrate lyase activation: 1, 1
- superpathway of phospholipid biosynthesis I (bacteria): 1, 1
- Clavulanic acid biosynthesis: 1, 1
- acetyl-CoA fermentation to butanoate II: 1, 1
- Bisphenol degradation: 1, 1
- Lipoic acid metabolism: 1, 1
- Indole alkaloid biosynthesis: 1, 2
- superoxide radicals degradation: 1, 2
- choline-O-sulfate degradation: 1, 1
- TCA cycle VII (acetate-producers): 1, 2
- Flavone and flavonol biosynthesis: 1, 3
- rubber biosynthesis: 1, 1
- sophoraflavanone G biosynthesis: 1, 1
- formaldehyde oxidation II (glutathione-dependent): 1, 1
- superpathway of phospholipid biosynthesis II (plants): 1, 1
- ATP biosynthesis: 1, 6
- Stilbenoid, diarylheptanoid and gingerol biosynthesis: 1, 1
- Isoflavonoid biosynthesis: 1, 1
- L-carnitine degradation II: 1, 1
- superpathway of methylglyoxal degradation: 1, 2
- acetoin degradation: 1, 3
- L-carnitine degradation I: 1, 1
- Selenocompound metabolism: 1, 1
- Metabolism of xenobiotics by cytochrome P450: 1, 6
- Glycosphingolipid biosynthesis - ganglio series: 1, 1
- pyruvate fermentation to hexanol (engineered): 1, 2
- L-lysine biosynthesis V: 1, 1
- L-valine degradation I: 1, 1
- Sesquiterpenoid and triterpenoid biosynthesis: 1, 1
- Atrazine degradation: 1, 2
- superpathway of cytosolic glycolysis (plants), pyruvate dehydrogenase and TCA cycle: 1, 4
- Styrene degradation: 1, 3
- Polyketide sugar unit biosynthesis: 1, 2
- L-cysteine degradation III: 1, 1
- pentose phosphate pathway (oxidative branch) I: 1, 2
- beta-alanine biosynthesis II: 1, 1
- 2'-deoxymugineic acid phytosiderophore biosynthesis: 1, 2
- superpathway of (Kdo)2-lipid A biosynthesis: 1, 0
- superpathway of branched chain amino acid biosynthesis: 1, 0

Biomass reaction GramNegativeBiomass auto biomass: 0.135407 GTP + 0.200831 L-Aspartate + 0.00309647 Siroheme + 0.010648 Diisoheptadecanoylphosphatidylglycerol + 35.5403 H2O + 0.00309647 Zn2+ + 0.0841036 CTP + 0.352233 L-Valine + 0.00309647 fe3 + 0.0908319 UTP + 0.010648 Dianteisoheptadecanoylphosphatidylglycerol + 0.00309647 Spermidine + 0.00309647 Ubiquinone-8 + 0.00309647 TPP + 0.010648 Anteisoheptadecanoylcardiolipin (B. subtilis) + 0.179456 L-Serine + 0.241799 L-Isoleucine + 0.120677 L-Tyrosine + 0.00309647 Mn2+ + 0.219088 L-Glutamine + 0.010648 Dianteisoheptadecanoylphosphatidylethanolamine + DNA replication + 0.00309647 Cu2+ + 0.021155 dCTP + 0.0250106 core oligosaccharide lipid A + 0.00309647 GSH + 0.0250106 Bactoprenyl diphosphate + 0.00309647 NADP + 0.246697 L-Arginine + 0.00309647 Menaquinone 8 + 0.285438 L-Lysine + 0.184355 L-Proline + 0.00309647 Sulfate + 0.00309647 Putrescine + 0.00309647 ACP + 0.0472019 L-Tryptophan + 0.427934 L-Alanine + 0.00309647 5-Methyltetrahydrofolate + 0.0792636 L-Histidine + 0.00309647 Tetrahydrofolate + 0.127801 L-Methionine + 40.1102 ATP + 0.00309647 10-Formyltetrahydrofolate + 0.010648 Diisoheptadecanoylphosphatidylethanolamine + 0.00309647 Heme + 0.211073 L-Threonine + 0.0108811 TTP + 0.00309647 S-Adenosyl-L-methionine + 0.00309647 Calomide + 0.00309647 Mg + 0.0250106 Peptidoglycan polymer (n subunits) + Protein biosynthesis + 0.010648 Phosphatidylglycerol dioctadecanoyl + 0.010648 Stearoylcardiolipin (B. subtilis) + 0.50987 Glycine + 0.00309647 Ca2+ + 0.00309647 Riboflavin + 0.00309647 CoA + 0.010648 Isoheptadecanoylcardiolipin (B. subtilis) + 0.00309647 NAD + 0.00309647 2-Demethylmenaquinone 8 + 0.0761465 L-Cysteine + 0.200831 L-Asparagine + 0.00309647 K+ + 0.00309647 Fe2+ + 0.0108811 dATP + 0.00309647 FAD + 0.375389 L-Leucine + 0.00309647 Pyridoxal phosphate + 0.00309647 Co2+ + 0.154519 L-Phenylalanine + 0.00309647 Cl- + 0.010648 phosphatidylethanolamine dioctadecanoyl + 0.219088 L-Glutamate + RNA transcription + 0.021155 dGTP => 0.00309647 apo-ACP + 0.48459 PPi + 0.0250106 Peptidoglycan polymer (n-1 subunits) + 39.9969 Phosphate + Biomass + 40 ADP + 0.00309647 Cobinamide + 40 H+ + 0.00309647 Dimethylbenzimidazole